241209_NGAM_coef_update_GAM (AzizBenA/iABA974_SoF1_GEM): Redox Metabolism
Organism: an organism or community that the file does not name
4 reactions and 6 genes.
The model file names no subsystems; reactions are grouped by the subsystem or pathway that their identifiers have in BiGG, VMH, KEGG or MetaCyc, so a group may be only a fragment of its pathway.

1. Aldehyde dehydrogenase  formaldehyde  NAD, EC 1.2.1.46
   Formaldehyde + H2O + NAD+ -> Formate + 2 H+ + NADH  (cytosol)
   Genes: AAFOLC_08760 or AAFOLC_11865 or AAFOLC_19960
   Rhea 16425, 16426; KEGG R00604; MetaNetX MNXR95732

2. Nitronate Monooxygenase
   Reduced FMN + O2 + Ethylnitronate -> Acetaldehyde + FMN + Nitrite + H2O  (cytosol)
   Genes: AAFOLC_19415

3. CMCBTFL
   Carboxymycobactin T (R=8 carbon, final carbon is carboxyl group) [cytosol] + Iron (Fe3+) [extracellular space] -> Iron(III) chelated carboxymycobactin T (R=8 carbon, final carbon is carboxyl group) [cytosol]
   Genes: AAFOLC_07165 and AAFOLC_18485
   MetaNetX MNXR96798

4. CMCBTFU
   Iron(III) chelated carboxymycobactin T (R=8 carbon, final carbon is carboxyl group) -> Carboxymycobactin T (R=8 carbon, final carbon is carboxyl group) + Iron (Fe3+)  (cytosol)
   Genes: AAFOLC_07165 and AAFOLC_18485
   MetaNetX MNXR96799

Genes: AAFOLC_08760, AAFOLC_11865, AAFOLC_19960, AAFOLC_07165, AAFOLC_18485, AAFOLC_19415